A KEGG organism pathway
Organism: Halobacterium sp. NMX12-1 (Prokaryotes > Archaea > Methanobacteriota > Halobacterium)
Genes are placed on KEGG's reference pathway by orthology. The organism may not use every step.
Only part of this genome's gene assignments is listed here.

## Reaction sequence 1 (genes listed for only part of it)
1) Glycine + NAD+ => ADP-5-ethyl-4-methylthiazole-2-carboxylate. Reaction R12026.
2) ADP-5-ethyl-4-methylthiazole-2-carboxylate => 2-(2-Carboxy-4-methylthiazol-5-yl)ethyl phosphate. Reaction R10711.
3) New starting compound: Aminoimidazole ribotide => 4-Amino-2-methyl-5-(phosphooxymethyl)pyrimidine. Aminoimidazole ribotide + S-Adenosyl-L-methionine <=> 4-Amino-2-methyl-5-(phosphooxymethyl)pyrimidine + 5'-Deoxyadenosine + L-Methionine + Formate + CO (R03472, EC 4.1.99.17). Catalysed by phosphomethylpyrimidine synthase: thiC (ABSL23_09660).
4) 4-Amino-2-methyl-5-(phosphooxymethyl)pyrimidine => 4-Amino-5-hydroxymethyl-2-methylpyrimidine diphosphate. ATP + 4-Amino-2-methyl-5-(phosphooxymethyl)pyrimidine <=> ADP + 4-Amino-5-hydroxymethyl-2-methylpyrimidine diphosphate (R04509, EC 2.7.4.7). Catalysed by hydroxymethylpyrimidine kinase / phosphomethylpyrimidine kinase / thiamine-phosphate diphosphorylase: thiD (ABSL23_05445).
5) 4-Amino-5-hydroxymethyl-2-methylpyrimidine diphosphate + 2-(2-Carboxy-4-methylthiazol-5-yl)ethyl phosphate => Thiamin monophosphate. 4-Amino-5-hydroxymethyl-2-methylpyrimidine diphosphate + 2-(2-Carboxy-4-methylthiazol-5-yl)ethyl phosphate <=> Thiamin monophosphate + Diphosphate + CO2 (R10712, EC 2.5.1.3). Catalysed by hydroxymethylpyrimidine kinase / phosphomethylpyrimidine kinase / thiamine-phosphate diphosphorylase: thiD.
6) Thiamin monophosphate => Thiamin diphosphate. ATP + Thiamin monophosphate <=> ADP + Thiamin diphosphate (R00617, EC 2.7.4.16). Catalysed by thiamine-monophosphate kinase: thiL (ABSL23_02540).

## Reaction sequence 2 (genes listed for only part of it)
1) 5-(2-Hydroxyethyl)-4-methylthiazole => 4-Methyl-5-(2-phosphooxyethyl)thiazole. Reaction R04448.
2) New starting compound: 4-Amino-5-hydroxymethyl-2-methylpyrimidine => 4-Amino-2-methyl-5-(phosphooxymethyl)pyrimidine. ATP + 4-Amino-5-hydroxymethyl-2-methylpyrimidine <=> ADP + 4-Amino-2-methyl-5-(phosphooxymethyl)pyrimidine (R03471, EC 2.7.1.49). Catalysed by hydroxymethylpyrimidine kinase / phosphomethylpyrimidine kinase / thiamine-phosphate diphosphorylase: thiD.
3) 4-Amino-2-methyl-5-(phosphooxymethyl)pyrimidine => 4-Amino-5-hydroxymethyl-2-methylpyrimidine diphosphate. Reaction R04509 (thiD), as in step 4 of reaction sequence 1.
4) 4-Amino-5-hydroxymethyl-2-methylpyrimidine diphosphate + 4-Methyl-5-(2-phosphooxyethyl)thiazole => Thiamin monophosphate. 4-Amino-5-hydroxymethyl-2-methylpyrimidine diphosphate + 4-Methyl-5-(2-phosphooxyethyl)thiazole <=> Diphosphate + Thiamin monophosphate (R03223, EC 2.5.1.3). Catalysed by hydroxymethylpyrimidine kinase / phosphomethylpyrimidine kinase / thiamine-phosphate diphosphorylase: thiD.

The pathway described above: Thiamine metabolism - Halobacterium sp. NMX12-1
KEGG pathway hanx00730
Class: Metabolism > Metabolism of cofactors and vitamins

## Modules complete in this genome
* Thiamine biosynthesis, archaea, AIR (+ NAD+) => TMP/TPP (M00896)
